Ochrobactrum_A_rhizosphaerae_MAG_03_testmultiplegenomes (TheMEMOLab/SalmonMicrobialGenomeAtlas_SMGA): Fatty acid elongation
Organism: an organism or community that the file does not name
14 reactions and 11 genes.
The model file names no subsystems; reactions are grouped by the subsystem or pathway that their identifiers have in BiGG, VMH, KEGG or MetaCyc, so a group may be only a fragment of its pathway.

reaction | equation | compartment | EC | gene rule | PMID
R_rxn00874: butanoyl CoA acetyl CoA C butanoyltransferase | Acetyl-CoA + Butanoyl-CoA ⇌ CoA + 3-Oxohexanoyl-CoA | cytosol | 2.3.1.16, 2.3.1.9 | (Ochrobactrum_A_rhizosphaerae_MAG_03__testmultiplegenomes.RAST.CDS.3336 or Ochrobactrum_A_rhizosphaerae_MAG_03__testmultiplegenomes.RAST.CDS.3030) or (Ochrobactrum_A_rhizosphaerae_MAG_03__testmultiplegenomes.RAST.CDS.3030 or Ochrobactrum_A_rhizosphaerae_MAG_03__testmultiplegenomes.RAST.CDS.2202 or Ochrobactrum_A_rhizosphaerae_MAG_03__testmultiplegenomes.RAST.CDS.2977 or Ochrobactrum_A_rhizosphaerae_MAG_03__testmultiplegenomes.RAST.CDS.3336) | -
R_rxn03249: S hydroxyhexanoyl CoA NAD plus oxidoreductase | NAD+ + (S)-3-Hydroxyhexanoyl-CoA ⇌ H+ + NADH + 3-Oxohexanoyl-CoA | cytosol | 1.1.1.211, 1.1.1.35 | Ochrobactrum_A_rhizosphaerae_MAG_03__testmultiplegenomes.RAST.CDS.3335 or Ochrobactrum_A_rhizosphaerae_MAG_03__testmultiplegenomes.RAST.CDS.2966 | -
R_rxn00943: Palmitoyl CoA hydrolase | H2O + Palmitoyl-CoA (n-C16:0CoA) → H+ + CoA + Hexadecanoate (n-C16:0) | cytosol | 3.1.2.2, 3.1.2.22 | Ochrobactrum_A_rhizosphaerae_MAG_03__testmultiplegenomes.RAST.CDS.376 | -
R_rxn02680: Octanoyl CoA acetyl CoA C acyltransferase | Acetyl-CoA + Octanoyl-CoA (n-C8:0CoA) ⇌ CoA + 3-Oxodecanoyl-CoA | cytosol | 2.3.1.16 | (Ochrobactrum_A_rhizosphaerae_MAG_03__testmultiplegenomes.RAST.CDS.3030 or Ochrobactrum_A_rhizosphaerae_MAG_03__testmultiplegenomes.RAST.CDS.3336) or (Ochrobactrum_A_rhizosphaerae_MAG_03__testmultiplegenomes.RAST.CDS.3030 or Ochrobactrum_A_rhizosphaerae_MAG_03__testmultiplegenomes.RAST.CDS.3336) | -
R_rxn02804: myristoyl CoA acetylCoA C myristoyltransferase | Acetyl-CoA + Tetradecanoyl-CoA (n-C14:0CoA) ⇌ CoA + 3-Oxohexadecanoyl-CoA | cytosol | 2.3.1.155, 2.3.1.16 | Ochrobactrum_A_rhizosphaerae_MAG_03__testmultiplegenomes.RAST.CDS.3030 or Ochrobactrum_A_rhizosphaerae_MAG_03__testmultiplegenomes.RAST.CDS.3336 | -
R_rxn02911: S 3 Hydroxydodecanoyl CoA hydro lyase | (S)-3-Hydroxydodecanoyl-CoA ⇌ H2O + Trans-Dodec-2-enoyl-CoA | cytosol | 4.2.1.17, 4.2.1.74 | (Ochrobactrum_A_rhizosphaerae_MAG_03__testmultiplegenomes.RAST.CDS.1267 or Ochrobactrum_A_rhizosphaerae_MAG_03__testmultiplegenomes.RAST.CDS.454 or Ochrobactrum_A_rhizosphaerae_MAG_03__testmultiplegenomes.RAST.CDS.2965) or Ochrobactrum_A_rhizosphaerae_MAG_03__testmultiplegenomes.RAST.CDS.2802 | -
R_rxn03240: S 3 Hydroxyhexadecanoyl CoA hydro lyase | (S)-3-Hydroxyhexadecanoyl-CoA ⇌ H2O + Trans-Hexadec-2-enoyl-CoA | cytosol | 4.2.1.17, 4.2.1.74 | (Ochrobactrum_A_rhizosphaerae_MAG_03__testmultiplegenomes.RAST.CDS.2965 or Ochrobactrum_A_rhizosphaerae_MAG_03__testmultiplegenomes.RAST.CDS.454 or Ochrobactrum_A_rhizosphaerae_MAG_03__testmultiplegenomes.RAST.CDS.1267) or Ochrobactrum_A_rhizosphaerae_MAG_03__testmultiplegenomes.RAST.CDS.2802 | -
R_rxn03241: S 3 Hydroxytetradecanoyl CoA hydro lyase | (S)-3-Hydroxytetradecanoyl-CoA ⇌ H2O + Trans-Tetradec-2-enoyl-CoA | cytosol | 4.2.1.17, 4.2.1.74 | (Ochrobactrum_A_rhizosphaerae_MAG_03__testmultiplegenomes.RAST.CDS.2965 or Ochrobactrum_A_rhizosphaerae_MAG_03__testmultiplegenomes.RAST.CDS.454 or Ochrobactrum_A_rhizosphaerae_MAG_03__testmultiplegenomes.RAST.CDS.1267) or Ochrobactrum_A_rhizosphaerae_MAG_03__testmultiplegenomes.RAST.CDS.2802 | -
R_rxn03243: Decanoyl CoA acetyl CoA C acyltransferase | Acetyl-CoA + Decanoyl-CoA (n-C10:0CoA) ⇌ CoA + 3-Oxododecanoyl-CoA | cytosol | 2.3.1.16 | (Ochrobactrum_A_rhizosphaerae_MAG_03__testmultiplegenomes.RAST.CDS.3030 or Ochrobactrum_A_rhizosphaerae_MAG_03__testmultiplegenomes.RAST.CDS.3336) or (Ochrobactrum_A_rhizosphaerae_MAG_03__testmultiplegenomes.RAST.CDS.3336 or Ochrobactrum_A_rhizosphaerae_MAG_03__testmultiplegenomes.RAST.CDS.3030) | -
R_rxn03245: S Hydroxydecanoyl CoA hydro lyase | (S)-3-Hydroxydecanoyl-CoA ⇌ H2O + Trans-Dec-2-enoyl-CoA | cytosol | 4.2.1.17, 4.2.1.74 | (Ochrobactrum_A_rhizosphaerae_MAG_03__testmultiplegenomes.RAST.CDS.2965 or Ochrobactrum_A_rhizosphaerae_MAG_03__testmultiplegenomes.RAST.CDS.1267 or Ochrobactrum_A_rhizosphaerae_MAG_03__testmultiplegenomes.RAST.CDS.454) or Ochrobactrum_A_rhizosphaerae_MAG_03__testmultiplegenomes.RAST.CDS.2802 | -
R_rxn03247: S Hydroxyoctanoyl CoA hydro lyase | (S)-3-Hydroxyoctanoyl-CoA ⇌ H2O + Trans-Oct-2-enoyl-CoA | cytosol | 4.2.1.17, 4.2.1.74 | (Ochrobactrum_A_rhizosphaerae_MAG_03__testmultiplegenomes.RAST.CDS.2965 or Ochrobactrum_A_rhizosphaerae_MAG_03__testmultiplegenomes.RAST.CDS.454 or Ochrobactrum_A_rhizosphaerae_MAG_03__testmultiplegenomes.RAST.CDS.1267) or Ochrobactrum_A_rhizosphaerae_MAG_03__testmultiplegenomes.RAST.CDS.2802 | -
R_rxn03248: Hexanoyl CoA acetyl CoA C acyltransferase | Acetyl-CoA + Hexanoyl-CoA (n-C6:0CoA) ⇌ CoA + 3-Oxooctanoyl-CoA | cytosol | 2.3.1.16 | Ochrobactrum_A_rhizosphaerae_MAG_03__testmultiplegenomes.RAST.CDS.3336 or Ochrobactrum_A_rhizosphaerae_MAG_03__testmultiplegenomes.RAST.CDS.3030 | -
R_rxn03250: S Hydroxyhexanoyl CoA hydro lyase | (S)-3-Hydroxyhexanoyl-CoA ⇌ H2O + Trans-Hex-2-enoyl-CoA | cytosol | 4.2.1.-, 4.2.1.17, 4.2.1.74 | Ochrobactrum_A_rhizosphaerae_MAG_03__testmultiplegenomes.RAST.CDS.2802 or (Ochrobactrum_A_rhizosphaerae_MAG_03__testmultiplegenomes.RAST.CDS.454 or Ochrobactrum_A_rhizosphaerae_MAG_03__testmultiplegenomes.RAST.CDS.1267 or Ochrobactrum_A_rhizosphaerae_MAG_03__testmultiplegenomes.RAST.CDS.2965) | -
R_rxn06510: Lauroyl CoA acetyl CoA C acyltransferase | Acetyl-CoA + Dodecanoyl-CoA (n-C12:0CoA) ⇌ CoA + 3-Oxotetradecanoyl-CoA | cytosol | 2.3.1.16 | (Ochrobactrum_A_rhizosphaerae_MAG_03__testmultiplegenomes.RAST.CDS.3336 or Ochrobactrum_A_rhizosphaerae_MAG_03__testmultiplegenomes.RAST.CDS.3030) or (Ochrobactrum_A_rhizosphaerae_MAG_03__testmultiplegenomes.RAST.CDS.3336 or Ochrobactrum_A_rhizosphaerae_MAG_03__testmultiplegenomes.RAST.CDS.3030) | -

Genes: Ochrobactrum_A_rhizosphaerae_MAG_03__testmultiplegenomes.RAST.CDS.3336, Ochrobactrum_A_rhizosphaerae_MAG_03__testmultiplegenomes.RAST.CDS.3030, Ochrobactrum_A_rhizosphaerae_MAG_03__testmultiplegenomes.RAST.CDS.2202, Ochrobactrum_A_rhizosphaerae_MAG_03__testmultiplegenomes.RAST.CDS.2977, Ochrobactrum_A_rhizosphaerae_MAG_03__testmultiplegenomes.RAST.CDS.376, Ochrobactrum_A_rhizosphaerae_MAG_03__testmultiplegenomes.RAST.CDS.1267, Ochrobactrum_A_rhizosphaerae_MAG_03__testmultiplegenomes.RAST.CDS.454, Ochrobactrum_A_rhizosphaerae_MAG_03__testmultiplegenomes.RAST.CDS.2965, Ochrobactrum_A_rhizosphaerae_MAG_03__testmultiplegenomes.RAST.CDS.2802, Ochrobactrum_A_rhizosphaerae_MAG_03__testmultiplegenomes.RAST.CDS.3335, Ochrobactrum_A_rhizosphaerae_MAG_03__testmultiplegenomes.RAST.CDS.2966